2014_12_1_keggIDs_in_common (marichards/methanococcus): Streptomycin biosynthesis
Organism: an organism or community that the file does not name
4 reactions and 2 genes.
The model file names no subsystems; reactions are grouped by the subsystem or pathway that their identifiers have in BiGG, VMH, KEGG or MetaCyc, so a group may be only a fragment of its pathway.

1. dTTP:alpha-D-glucose-1-phosphate thymidylyltransferase (rxn01675_c0), EC 2.7.7.24, 2.7.7.33
   TTP + Glucose-1-phosphate → PPi + dTDPglucose  (cytosol)
   Genes: mmp1076
   KEGG R02328

2. dTDPglucose 4,6-hydro-lyase (rxn01997_c0), EC 4.2.1.46
   dTDPglucose → H2O + dTDP-4-oxo-6-deoxy-D-glucose  (cytosol)
   Genes: mmp1090
   KEGG R06513

3. dTDP-4-dehydro-6-deoxy-D-glucose 3,5-epimerase (rxn02000_c0), EC 5.1.3.13
   dTDP-4-oxo-6-deoxy-D-glucose → dTDP-4-oxo-L-rhamnose  (cytosol)
   KEGG R06514

4. dTDP-6-deoxy-L-mannose:NADP+ 4-oxidoreductase (rxn02003_c0), EC 1.1.1.133
   H + NADPH + dTDP-4-oxo-L-rhamnose → NADP + dTDP-rhamnose  (cytosol)
   KEGG R02777